Fatty acid elongation in Methylibium petroleiphilum PM1
Subsystem of KBase model GCF_000015725.1, a genome-scale metabolic model of Methylibium petroleiphilum PM1. It holds 17 reactions and 17 genes.
The model file names no subsystems; reactions are grouped by the subsystem or pathway that their identifiers have in BiGG, VMH, KEGG or MetaCyc, so a group may be only a fragment of its pathway.

reaction | equation | compartment | EC | gene rule | PMID
rxn03239_c0: (S)-3-Hydroxyhexadecanoyl-CoA:NAD+ oxidoreductase | NAD + (S)-3-Hydroxyhexadecanoyl-CoA ⇌ NADH + H+ + 3-Oxopalmitoyl-CoA | cytosol | 1.1.1.211, 1.1.1.35 | MPE_RS02080 and MPE_RS12555 and MPE_RS08935 | -
rxn02804_c0: myristoyl-CoA:acetylCoA C-myristoyltransferase | Acetyl-CoA + Myristoyl-CoA ⇌ CoA + 3-Oxopalmitoyl-CoA | cytosol | 2.3.1.155, 2.3.1.16 | MPE_RS08940 and MPE_RS02075 and MPE_RS09410 and MPE_RS07750 and MPE_RS16995 | -
rxn03248_c0: Hexanoyl-CoA:acetyl-CoA C-acyltransferase | Acetyl-CoA + Hexanoyl-CoA ⇌ CoA + 3-Oxooctanoyl-CoA | cytosol | 2.3.1.16 | MPE_RS08940 and MPE_RS02075 and MPE_RS09410 and MPE_RS07750 and MPE_RS16995 | -
rxn03246_c0: (S)-Hydroxyoctanoyl-CoA:NAD+ oxidoreductase | NAD + (S)-Hydroxyoctanoyl-CoA ⇌ NADH + H+ + 3-Oxooctanoyl-CoA | cytosol | 1.1.1.211, 1.1.1.35 | MPE_RS08935 and MPE_RS12555 and MPE_RS02080 | -
rxn03245_c0: (S)-Hydroxydecanoyl-CoA hydro-lyase | (S)-Hydroxydecanoyl-CoA ⇌ H2O + (2E)-Decenoyl-CoA | cytosol | 4.2.1.17, 4.2.1.74 | MPE_RS08935 and MPE_RS04915 and MPE_RS02065 and MPE_RS02080 and MPE_RS05515 and MPE_RS09815 and MPE_RS18585 and MPE_RS07245 and MPE_RS04455 and MPE_RS03005 | -
rxn02911_c0: (S)-3-Hydroxydodecanoyl-CoA hydro-lyase | (S)-3-Hydroxydodecanoyl-CoA ⇌ H2O + (2E)-Dodecenoyl-CoA | cytosol | 4.2.1.17, 4.2.1.74 | MPE_RS08935 and MPE_RS04915 and MPE_RS02065 and MPE_RS02080 and MPE_RS05515 and MPE_RS09815 and MPE_RS18585 and MPE_RS07245 and MPE_RS04455 and MPE_RS03005 | -
rxn06777_c0: (S)-3-Hydroxytetradecanoyl-CoA:NAD+ oxidoreductase | NAD + (S)-3-Hydroxytetradecanoyl-CoA ⇌ NADH + H+ + 3-Oxotetradecanoyl-CoA | cytosol | 1.1.1.211, 1.1.1.35 | MPE_RS08935 and MPE_RS12555 and MPE_RS02080 | -
rxn06510_c0: Lauroyl-CoA:acetyl-CoA C-acyltransferase | Acetyl-CoA + Lauroyl-CoA ⇌ CoA + 3-Oxotetradecanoyl-CoA | cytosol | 2.3.1.16 | MPE_RS08940 and MPE_RS02075 and MPE_RS09410 and MPE_RS07750 and MPE_RS16995 | -
rxn03240_c0: (S)-3-Hydroxyhexadecanoyl-CoA hydro-lyase | (S)-3-Hydroxyhexadecanoyl-CoA ⇌ H2O + (2E)-Hexadecenoyl-CoA | cytosol | 4.2.1.17, 4.2.1.74 | MPE_RS08935 and MPE_RS04915 and MPE_RS02065 and MPE_RS02080 and MPE_RS05515 and MPE_RS09815 and MPE_RS18585 and MPE_RS07245 and MPE_RS04455 and MPE_RS03005 | -
rxn03244_c0: (S)-Hydroxydecanoyl-CoA:NAD+ oxidoreductase | NAD + (S)-Hydroxydecanoyl-CoA ⇌ NADH + H+ + 3-Oxodecanoyl-CoA | cytosol | 1.1.1.211, 1.1.1.35 | MPE_RS08935 and MPE_RS12555 and MPE_RS02080 | -
rxn02680_c0: Octanoyl-CoA:acetyl-CoA C-acyltransferase | Acetyl-CoA + Octanoyl-CoA ⇌ CoA + 3-Oxodecanoyl-CoA | cytosol | 2.3.1.16 | MPE_RS08940 and MPE_RS09410 and MPE_RS02075 and MPE_RS07750 and MPE_RS16995 | -
rxn03247_c0: (S)-Hydroxyoctanoyl-CoA hydro-lyase | (S)-Hydroxyoctanoyl-CoA ⇌ H2O + (2E)-Octenoyl-CoA | cytosol | 4.2.1.17, 4.2.1.74 | MPE_RS08935 and MPE_RS04915 and MPE_RS02065 and MPE_RS02080 and MPE_RS05515 and MPE_RS18585 and MPE_RS09815 and MPE_RS07245 and MPE_RS04455 and MPE_RS03005 | -
rxn03243_c0: Decanoyl-CoA:acetyl-CoA C-acyltransferase | Acetyl-CoA + Decanoyl-CoA ⇌ CoA + 3-Oxododecanoyl-CoA | cytosol | 2.3.1.16 | MPE_RS08940 and MPE_RS09410 and MPE_RS02075 and MPE_RS07750 and MPE_RS16995 | -
rxn03242_c0: (S)-3-Hydroxydodecanoyl-CoA:NAD+ oxidoreductase | NAD + (S)-3-Hydroxydodecanoyl-CoA ⇌ NADH + H+ + 3-Oxododecanoyl-CoA | cytosol | 1.1.1.211, 1.1.1.35 | MPE_RS08935 and MPE_RS12555 and MPE_RS02080 | -
rxn03249_c0: (S)-Hydroxyhexanoyl-CoA:NAD+ oxidoreductase | NAD + (S)-Hydroxyhexanoyl-CoA ⇌ NADH + H+ + 3-Oxohexanoyl-CoA | cytosol | 1.1.1.211, 1.1.1.35 | MPE_RS08935 and MPE_RS12555 and MPE_RS02080 | -
rxn00874_c0: butanoyl-CoA:acetyl-CoA C-butanoyltransferase | Acetyl-CoA + Butyryl-CoA ⇌ CoA + 3-Oxohexanoyl-CoA | cytosol | 2.3.1.16, 2.3.1.9 | (MPE_RS08940 and MPE_RS09410 and MPE_RS02075 and MPE_RS07750 and MPE_RS16995) or (MPE_RS08940 and MPE_RS09410 and MPE_RS02075 and MPE_RS07750 and MPE_RS04385 and MPE_RS16995) | -
rxn03241_c0: (S)-3-Hydroxytetradecanoyl-CoA hydro-lyase | (S)-3-Hydroxytetradecanoyl-CoA ⇌ H2O + (2E)-Tetradecenoyl-CoA | cytosol | 4.2.1.17, 4.2.1.74 | MPE_RS08935 and MPE_RS04915 and MPE_RS02065 and MPE_RS02080 and MPE_RS05515 and MPE_RS09815 and MPE_RS18585 and MPE_RS07245 and MPE_RS04455 and MPE_RS03005 | -

Genes: MPE_RS02080, MPE_RS12555, MPE_RS08935, MPE_RS08940, MPE_RS02075, MPE_RS09410, MPE_RS07750, MPE_RS16995, MPE_RS04915, MPE_RS02065, MPE_RS05515, MPE_RS09815, MPE_RS18585, MPE_RS07245, MPE_RS04455, MPE_RS03005, MPE_RS04385